Cardiolipin Biosynthesis CL(16:0/18:1(9Z)/18:3(9Z,12Z,15Z)/18:3(9Z,12Z,15Z)) (SMP0083670, PW084688)

Organism: Caenorhabditis elegans
Category: Metabolite Pathway / Metabolic

Description:
Cardiolipin (CL) is an important component of the inner mitochondrial membrane where it constitutes about 20% of the total lipid composition. It is essential for the optimal function of numerous enzymes that are involved in mitochondrial energy metabolism (Wikipedia). Cardiolipin biosynthesis occurs mainly in the mitochondria, but there also exists an alternative synthesis route for CDP-diacylglycerol that takes place in the endoplasmic reticulum. This second route may supplement this pathway. All membrane-localized enzymes are coloured dark green in the image. First, dihydroxyacetone phosphate (or glycerone phosphate) from glycolysis is used by the cytosolic enzyme glycerol-3-phosphate dehydrogenase [NAD(+)] to synthesize sn-glycerol 3-phosphate. Second, the mitochondrial outer membrane enzyme glycerol-3-phosphate acyltransferase esterifies an acyl-group to the sn-1 position of sn-glycerol 3-phosphate to form 1-acyl-sn-glycerol 3-phosphate (lysophosphatidic acid or LPA). Third, the enzyme 1-acyl-sn-glycerol-3-phosphate acyltransferase converts LPA into phosphatidic acid (PA or 1,2-diacyl-sn-glycerol 3-phosphate) by esterifying an acyl-group to the sn-2 position of the glycerol backbone. PA is then transferred to the inner mitochondrial membrane to continue cardiolipin synthesis. Fourth, magnesium-dependent phosphatidate cytidylyltransferase catalyzes the conversion of PA into CDP-diacylglycerol. Fifth, CDP-diacylglycerol--glycerol-3-phosphate 3-phosphatidyltransferase synthesizes phosphatidylglycerophosphate (PGP). Sixth, phosphatidylglycerophosphatase and protein-tyrosine phosphatase dephosphorylates PGP to form phosphatidylglycerol (PG). Last, cardiolipin synthase catalyzes the synthesis of cardiolipin by transferring a phosphatidyl group from a second CDP-diacylglycerol to PG.

Proteins:
Probable glycerol-3-phosphate dehydrogenase 2 (gpdh-2, P34517); Probable cardiolipin synthase (CMP-forming) (crls-1, O01916); Uncharacterized protein (F13D11.3, Q19388); CDP-diacylglycerol--glycerol-3-phosphate 3-phosphatidyltransferase (pgs-1, Q9BL79); Phosphatidate cytidylyltransferase (cdgs-1, P53439); Putative 1-acyl-sn-glycerol-3-phosphate acyltransferase acl-1 (acl-1, Q93841); Probable glycerol-3-phosphate acyltransferase, mitochondrial (acl-6, Q22949)

Metabolites:
CDP-DG(16:0/18:1(9Z)); CDP-DG(18:3(9Z,12Z,15Z)/18:3(9Z,12Z,15Z)); CL(16:0/18:1(9Z)/18:3(9Z,12Z,15Z)/18:3(9Z,12Z,15Z)); Coenzyme A; Cytidine monophosphate; Cytidine triphosphate; Dihydroxyacetone phosphate; Glycerol 3-phosphate; Hydrogen Ion; LPA(16:0/0:0); NAD; NADH; Oleoyl-CoA; PA(16:0/18:1(9Z)); PG(16:0/18:1(9Z)); PGP(16:0/18:1(9Z)); Palmityl-CoA; Phosphate; Pyrophosphate; Water

Reactions:
1. NADH + Dihydroxyacetone phosphate + Hydrogen Ion => NAD + Glycerol 3-phosphate; catalysed by Glycerol-3-phosphate dehydrogenase [NAD(+)], cytoplasmic (gpdh-2)
2. Palmityl-CoA + Glycerol 3-phosphate => Coenzyme A + LPA(16:0/0:0); catalysed by Probable glycerol-3-phosphate acyltransferase, mitochondrial (acl-6)
3. Oleoyl-CoA + LPA(16:0/0:0) => Coenzyme A + PA(16:0/18:1(9Z)); catalysed by Putative 1-acyl-sn-glycerol-3-phosphate acyltransferase acl-1 (acl-1)
4. Transport: PA(16:0/18:1(9Z)) [Mitochondrial Outer Membrane] => PA(16:0/18:1(9Z)) [Mitochondrial Inner Membrane]
5. PA(16:0/18:1(9Z)) + Cytidine triphosphate => CDP-DG(16:0/18:1(9Z)) + Pyrophosphate; catalysed by Phosphatidate cytidylyltransferase (cdgs-1); EC 2.7.7.41
6. CDP-DG(16:0/18:1(9Z)) + Glycerol 3-phosphate => Cytidine monophosphate + PGP(16:0/18:1(9Z)); catalysed by CDP-diacylglycerol--glycerol-3-phosphate 3-phosphatidyltransferase (pgs-1); EC 2.7.8.5
7. Water + PGP(16:0/18:1(9Z)) => PG(16:0/18:1(9Z)) + Phosphate; catalysed by Uncharacterized protein (F13D11.3)
8. CDP-DG(18:3(9Z,12Z,15Z)/18:3(9Z,12Z,15Z)) + PG(16:0/18:1(9Z)) => Cytidine monophosphate + CL(16:0/18:1(9Z)/18:3(9Z,12Z,15Z)/18:3(9Z,12Z,15Z)); catalysed by Probable cardiolipin synthase (CMP-forming) (crls-1)

Linked pathways:
Glycolysis via Dihydroxyacetone phosphate

References:
PMID 22409430, PMID 28978773, PMID 26121959, PMID 7906398, PMID 9851916, PMID 24449268